A KEGG organism pathway
Organism: Rhodopseudomonas palustris TIE-1 (Prokaryotes > Bacteria > Alphaproteobacteria > Rhodopseudomonas)
Genes are placed on KEGG's reference pathway by orthology. The organism may not use every step.

## Reactions
UDP-N-acetyl-alpha-D-glucosamine => UDP-N-acetyl-3-(1-carboxyvinyl)-D-glucosamine. Phosphoenolpyruvate + UDP-N-acetyl-alpha-D-glucosamine <=> UDP-N-acetyl-3-(1-carboxyvinyl)-D-glucosamine + Orthophosphate (R00660, EC 2.5.1.7). Catalysed by UDP-N-acetylglucosamine 1-carboxyvinyltransferase: Rpal_5024.
UDP-N-acetyl-3-(1-carboxyvinyl)-D-glucosamine => UDP-N-acetylmuramate. UDP-N-acetylmuramate + NAD+ <=> UDP-N-acetyl-3-(1-carboxyvinyl)-D-glucosamine + NADH + H+ (R03191, EC 1.3.1.98). Catalysed by UDP-N-acetylmuramate dehydrogenase: Rpal_4046.
UDP-N-acetylmuramate => UDP-N-acetylmuramoyl-L-alanine. ATP + UDP-N-acetylmuramate + L-Alanine <=> ADP + Orthophosphate + UDP-N-acetylmuramoyl-L-alanine (R03193, EC 6.3.2.8). Catalysed by UDP-N-acetylmuramate--alanine ligase: Rpal_4047.
UDP-N-acetylmuramoyl-L-alanine => UDP-N-acetylmuramoyl-L-alanyl-D-glutamate. ATP + UDP-N-acetylmuramoyl-L-alanine + D-Glutamate <=> ADP + Orthophosphate + UDP-N-acetylmuramoyl-L-alanyl-D-glutamate (R02783, EC 6.3.2.9). Catalysed by UDP-N-acetylmuramoylalanine--D-glutamate ligase: Rpal_4050.
UDP-N-acetylmuramoyl-L-alanyl-gamma-D-glutamyl-L-lysine + D-Alanyl-D-alanine => UDPMurNAc(oyl-L-Ala-D-gamma-Glu-L-Lys-D-Ala-D-Ala). ATP + UDP-N-acetylmuramoyl-L-alanyl-gamma-D-glutamyl-L-lysine + D-Alanyl-D-alanine <=> ADP + Orthophosphate + UDPMurNAc(oyl-L-Ala-D-gamma-Glu-L-Lys-D-Ala-D-Ala) (R04573, EC 6.3.2.10). Catalysed by UDP-N-acetylmuramoyl-tripeptide--D-alanyl-D-alanine ligase: Rpal_4052.
UDPMurNAc(oyl-L-Ala-D-gamma-Glu-L-Lys-D-Ala-D-Ala) + di-trans,poly-cis-Undecaprenyl phosphate => MurAc(oyl-L-Ala-D-gamma-Glu-L-Lys-D-Ala-D-Ala)-diphospho-undecaprenol. UDPMurNAc(oyl-L-Ala-D-gamma-Glu-L-Lys-D-Ala-D-Ala) + di-trans,poly-cis-Undecaprenyl phosphate <=> UMP + MurAc(oyl-L-Ala-D-gamma-Glu-L-Lys-D-Ala-D-Ala)-diphospho-undecaprenol (R05629, EC 2.7.8.13). Catalysed by phospho-N-acetylmuramoyl-pentapeptide-transferase: Rpal_4051.
MurAc(oyl-L-Ala-D-gamma-Glu-L-Lys-D-Ala-D-Ala)-diphospho-undecaprenol => Undecaprenyl-diphospho-N-acetylmuramoyl-(N-acetylglucosamine)-L-alanyl-gamma-D-glutamyl-L-lysyl-D-alanyl-D-alanine. MurAc(oyl-L-Ala-D-gamma-Glu-L-Lys-D-Ala-D-Ala)-diphospho-undecaprenol + UDP-N-acetyl-alpha-D-glucosamine <=> Undecaprenyl-diphospho-N-acetylmuramoyl-(N-acetylglucosamine)-L-alanyl-gamma-D-glutamyl-L-lysyl-D-alanyl-D-alanine + UDP (R05662, EC 2.4.1.227). Catalysed by UDP-N-acetylglucosamine--N-acetylmuramyl-(pentapeptide) pyrophosphoryl-undecaprenol N-acetylglucosamine transferase: Rpal_4048.
UDP-N-acetylmuramoyl-L-alanyl-D-glutamate => UDP-N-acetylmuramoyl-L-alanyl-gamma-D-glutamyl-meso-2,6-diaminopimelate. ATP + UDP-N-acetylmuramoyl-L-alanyl-D-glutamate + meso-2,6-Diaminoheptanedioate <=> ADP + Orthophosphate + UDP-N-acetylmuramoyl-L-alanyl-gamma-D-glutamyl-meso-2,6-diaminopimelate (R02788, EC 6.3.2.13). Catalysed by UDP-N-acetylmuramoyl-L-alanyl-D-glutamate--2,6-diaminopimelate ligase: Rpal_4053.
UDP-N-acetylmuramoyl-L-alanyl-gamma-D-glutamyl-meso-2,6-diaminopimelate + D-Alanyl-D-alanine => UDP-N-acetylmuramoyl-L-alanyl-D-glutamyl-6-carboxy-L-lysyl-D-alanyl-D-alanine. ATP + UDP-N-acetylmuramoyl-L-alanyl-gamma-D-glutamyl-meso-2,6-diaminopimelate + D-Alanyl-D-alanine <=> ADP + Orthophosphate + UDP-N-acetylmuramoyl-L-alanyl-D-glutamyl-6-carboxy-L-lysyl-D-alanyl-D-alanine (R04617, EC 6.3.2.10). Catalysed by UDP-N-acetylmuramoyl-tripeptide--D-alanyl-D-alanine ligase: Rpal_4052.
UDP-N-acetylmuramoyl-L-alanyl-D-glutamyl-6-carboxy-L-lysyl-D-alanyl-D-alanine + di-trans,poly-cis-Undecaprenyl phosphate => Undecaprenyl-diphospho-N-acetylmuramoyl-L-alanyl-D-glutamyl-meso-2,6-diaminopimeloyl-D-alanyl-D-alanine. UDP-N-acetylmuramoyl-L-alanyl-D-glutamyl-6-carboxy-L-lysyl-D-alanyl-D-alanine + di-trans,poly-cis-Undecaprenyl phosphate <=> UMP + Undecaprenyl-diphospho-N-acetylmuramoyl-L-alanyl-D-glutamyl-meso-2,6-diaminopimeloyl-D-alanyl-D-alanine (R05630, EC 2.7.8.13). Catalysed by phospho-N-acetylmuramoyl-pentapeptide-transferase: Rpal_4051.
Undecaprenyl-diphospho-N-acetylmuramoyl-L-alanyl-D-glutamyl-meso-2,6-diaminopimeloyl-D-alanyl-D-alanine => Undecaprenyl-diphospho-N-acetylmuramoyl-(N-acetylglucosamine)-L-alanyl-D-glutamyl-meso-2,6-diaminopimeloyl-D-alanyl-D-alanine. Undecaprenyl-diphospho-N-acetylmuramoyl-L-alanyl-D-glutamyl-meso-2,6-diaminopimeloyl-D-alanyl-D-alanine + UDP-N-acetyl-alpha-D-glucosamine <=> Undecaprenyl-diphospho-N-acetylmuramoyl-(N-acetylglucosamine)-L-alanyl-D-glutamyl-meso-2,6-diaminopimeloyl-D-alanyl-D-alanine + UDP (R05032, EC 2.4.1.227). Catalysed by UDP-N-acetylglucosamine--N-acetylmuramyl-(pentapeptide) pyrophosphoryl-undecaprenol N-acetylglucosamine transferase: Rpal_4048.
UDP-N-acetyl-3-(1-carboxyvinyl)-D-glucosamine => UDP-N-acetylmuramate. UDP-N-acetylmuramate + NADP+ <=> UDP-N-acetyl-3-(1-carboxyvinyl)-D-glucosamine + NADPH + H+ (R03192, EC 1.3.1.98). Catalysed by UDP-N-acetylmuramate dehydrogenase: Rpal_4046.
D-Alanine <=> D-Alanyl-D-alanine. ATP + 2 D-Alanine <=> ADP + Orthophosphate + D-Alanyl-D-alanine (R01150, EC 6.3.2.4). Catalysed by D-alanine-D-alanine ligase: Rpal_4043.
trans,trans-Farnesyl diphosphate => di-trans,poly-cis-Undecaprenyl diphosphate. trans,trans-Farnesyl diphosphate + 8 Isopentenyl diphosphate <=> di-trans,poly-cis-Undecaprenyl diphosphate + 8 Diphosphate (R06447, EC 2.5.1.31). Catalysed by undecaprenyl diphosphate synthase: Rpal_3264.
di-trans,poly-cis-Undecaprenyl diphosphate => di-trans,poly-cis-Undecaprenyl phosphate. di-trans,poly-cis-Undecaprenyl diphosphate + H2O <=> di-trans,poly-cis-Undecaprenyl phosphate + Orthophosphate (R05627, EC 3.6.1.27). Catalysed by undecaprenyl-diphosphatase: Rpal_0045.

## Other genes on the map
Rpal_0526: monofunctional biosynthetic peptidoglycan transglycosylase [K03814; EC 2.4.99.28]
Rpal_0580: penicillin-binding protein, 1A family [K05366; EC 2.4.99.28, 3.4.16.4]
Rpal_2073: penicillin-binding protein, 1A family [K05366; EC 2.4.99.28, 3.4.16.4]
Rpal_2730: penicillin-binding protein, 1A family [K05366; EC 2.4.99.28, 3.4.16.4]
Rpal_2824: penicillin-binding protein 1C [K05367; EC 2.4.99.28]
Rpal_4049: cell division protein FtsW [K03588; EC 2.4.99.28]
Rpal_4054: Peptidoglycan glycosyltransferase [K03587; EC 3.4.16.4]
Rpal_3113: Serine-type D-Ala-D-Ala carboxypeptidase [K07258; EC 3.4.16.4]
Rpal_3559: Serine-type D-Ala-D-Ala carboxypeptidase [K07258; EC 3.4.16.4]

This pathway is Peptidoglycan biosynthesis - Rhodopseudomonas palustris TIE-1.
KEGG pathway rpt00550
Class: Metabolism > Glycan biosynthesis and metabolism
